Carnitine shuttle (mitochondrial) in Homo sapiens
Subsystem of blankName (saracardoso/Metabolic_Models), a genome-scale metabolic model of Homo sapiens. It holds 112 reactions and 8 genes.

1. MAR00161, EC 2.3.1.7
   CoA + O-butanoylcarnitine <-> butyryl-CoA + L-carnitine  (mitochondria)
   Genes: CRAT or CPT2
   Evidence: PMID 12133002, 4475632, 5810070

2. MAR00160
   L-carnitine [cytosol] + O-butanoylcarnitine [mitochondria] <-> L-carnitine [mitochondria] + O-butanoylcarnitine [cytosol]
   Genes: SLC25A20
   Evidence: PMID 14598172, 18406340, 6361812, 8132483, 1735445, 1988962, 2351134, 2355017, 7892212

3. MAR00162
   L-carnitine [mitochondria] + L-octanoylcarnitine [cytosol] <-> L-carnitine [cytosol] + L-octanoylcarnitine [mitochondria]
   Genes: SLC25A20
   Evidence: PMID 14598172, 18406340, 6361812, 8132483, 1735445, 1988962, 2351134, 2355017, 7892212

4. MAR02596
   L-carnitine [cytosol] + O-propanoylcarnitine [mitochondria] -> L-carnitine [mitochondria] + O-propanoylcarnitine [cytosol]
   Genes: SLC25A20 or SLC25A29
   Evidence: PMID 14598172, 18406340, 6361812, 8132483, 1735445, 1988962, 2351134, 2355017, 7892212 Closed in the default model.

5. MAR00163, EC 2.3.1.137
   CoA + L-octanoylcarnitine <-> L-carnitine + octanoyl-CoA  (mitochondria)
   Genes: CROT
   Evidence: PMID 1735445, 1988962, 2355017, 6361812, 7892212

6. MAR02592
   L-carnitine [mitochondria] + O-acetylcarnitine [cytosol] -> L-carnitine [cytosol] + O-acetylcarnitine [mitochondria]
   Genes: SLC25A20 or SLC25A29
   Evidence: PMID 14598172, 18406340, 6361812, 8132483, 1735445, 1988962, 2351134, 2355017, 7892212 Closed in the default model.

7. MAR02603
   dodecanoylcarnitine [mitochondria] + L-carnitine [cytosol] <-> dodecanoylcarnitine [cytosol] + L-carnitine [mitochondria]
   Genes: SLC22A9 or SLC22A1 or SLC25A20 or SLC25A29 or SLC22A4

8. MAR02593, EC 2.3.1.7
   CoA + O-acetylcarnitine <-> acetyl-CoA + L-carnitine  (mitochondria)
   Genes: CRAT or CPT2
   Evidence: PMID 14598172, 2351134, 6361812, 8132483

9. MAR02598, EC 2.3.1.7
   CoA + O-propanoylcarnitine <-> L-carnitine + propanoyl-CoA  (mitochondria)
   Genes: CRAT or CPT2
   Evidence: PMID 12133002, 4475632, 5810070

10. MAR02600
   L-carnitine [mitochondria] + malonyl-carnitin [cytosol] -> L-carnitine [cytosol] + malonyl-carnitin [mitochondria]
   Genes: SLC22A9 or SLC22A1 or SLC25A20 or SLC25A29 or SLC22A4
   Evidence: PMID 14598172, 18406340, 6361812, 8132483, 1735445, 1988962, 2351134, 2355017, 7892212 Closed in the default model.

11. MAR02606
   L-carnitine [cytosol] + tridecanoylcarnitine [mitochondria] -> L-carnitine [mitochondria] + tridecanoylcarnitine [cytosol]
   Genes: SLC22A9 or SLC22A1 or SLC25A20 or SLC25A29 or SLC22A4 Closed in the default model.

12. MAR02604, EC 2.3.1.7
   CoA + dodecanoylcarnitine <-> lauroyl-CoA + L-carnitine  (mitochondria)
   Genes: CRAT or CPT2

13. MAR02613, EC 2.3.1.7
   (9E)-tetradecenoyl-CoA + L-carnitine <-> CoA + tetradecenoylcarnitine(5)  (mitochondria)
   Genes: CRAT or CPT2

14. MAR02612
   L-carnitine [cytosol] + tetradecenoylcarnitine(5) [mitochondria] -> L-carnitine [mitochondria] + tetradecenoylcarnitine(5) [cytosol]
   Genes: SLC22A9 or SLC22A1 or SLC25A20 or SLC25A29 or SLC22A4 Closed in the default model.

15. MAR02618, EC 2.3.1.7
   (7Z)-tetradecenoyl-CoA + L-carnitine -> CoA + tetradecenoylcarnitine(7)  (mitochondria)
   Genes: CRAT or CPT2 Closed in the default model.

16. MAR02616
   L-carnitine [cytosol] + tetradecenoylcarnitine(7) [mitochondria] -> L-carnitine [mitochondria] + tetradecenoylcarnitine(7) [cytosol]
   Genes: SLC22A9 or SLC22A1 or SLC25A20 or SLC25A29 or SLC22A4 Closed in the default model.

17. MAR02622, EC 2.3.1.7
   5-tetradecenoyl-CoA + L-carnitine -> CoA + tetradecenoylcarnitine(9)  (mitochondria)
   Genes: CRAT or CPT2 Closed in the default model.

18. MAR02621
   L-carnitine [cytosol] + tetradecenoylcarnitine(9) [mitochondria] -> L-carnitine [mitochondria] + tetradecenoylcarnitine(9) [cytosol]
   Genes: SLC22A9 or SLC22A1 or SLC25A20 or SLC25A29 or SLC22A4 Closed in the default model.

19. MAR02625, EC 2.3.1.7
   CoA + pentadecanoylcarnitine <-> L-carnitine + pentadecanoyl-CoA  (mitochondria)
   Genes: CRAT or CPT2

20. MAR02629
   L-carnitine [cytosol] + L-palmitoylcarnitine [mitochondria] <-> L-carnitine [mitochondria] + L-palmitoylcarnitine [cytosol]
   Genes: SLC22A9 or SLC22A1 or SLC25A20 or SLC25A29 or SLC22A4
   Evidence: PMID 14598172, 18406340, 6361812, 8132483, 1735445, 1988962, 2351134, 2355017, 7892212, 9399886

21. MAR02635, EC 2.3.1.7
   7-hexadecenoyl-CoA + L-carnitine -> CoA + hexadecenoylcarnitine(9)  (mitochondria)
   Genes: CRAT or CPT2 Closed in the default model.

22. MAR02634
   hexadecenoylcarnitine(9) [mitochondria] + L-carnitine [cytosol] -> hexadecenoylcarnitine(9) [cytosol] + L-carnitine [mitochondria]
   Genes: SLC22A9 or SLC22A1 or SLC25A20 or SLC25A29 or SLC22A4 Closed in the default model.

23. MAR02638
   L-carnitine [cytosol] + palmitoleoyl-carnitine [mitochondria] <-> L-carnitine [mitochondria] + palmitoleoyl-carnitine [cytosol]
   Genes: SLC22A9 or SLC22A1 or SLC25A20 or SLC25A29 or SLC22A4
   Evidence: PMID 14598172, 18406340, 6361812, 8132483, 1735445, 1988962, 2351134, 2355017, 7892212

24. MAR02646, EC 2.3.1.7
   CoA + heptadecanoylcarnitine <-> heptadecanoyl-CoA + L-carnitine  (mitochondria)
   Genes: CRAT or CPT2

25. MAR02650, EC 2.3.1.7
   (10Z)-heptadecenoyl-CoA + L-carnitine -> CoA + heptadecenoylcarnitine(7)  (mitochondria)
   Genes: CRAT or CPT2 Closed in the default model.

26. MAR02649
   heptadecenoylcarnitine(7) [mitochondria] + L-carnitine [cytosol] -> heptadecenoylcarnitine(7) [cytosol] + L-carnitine [mitochondria]
   Genes: SLC22A9 or SLC22A1 or SLC25A20 or SLC25A29 or SLC22A4 Closed in the default model.

27. MAR02653, EC 2.3.1.7
   9-heptadecenoyl-CoA + L-carnitine -> CoA + heptadecenoylcarnitine(8)  (mitochondria)
   Genes: CRAT or CPT2 Closed in the default model.

28. MAR02652
   heptadecenoylcarnitine(8) [mitochondria] + L-carnitine [cytosol] -> heptadecenoylcarnitine(8) [cytosol] + L-carnitine [mitochondria]
   Genes: SLC22A9 or SLC22A1 or SLC25A20 or SLC25A29 or SLC22A4 Closed in the default model.

29. MAR02656, EC 2.3.1.7
   CoA + stearoylcarnitine <-> L-carnitine + stearoyl-CoA  (mitochondria)
   Genes: CRAT or CPT2

30. MAR02659, EC 2.3.1.7
   (13Z)-octadecenoyl-CoA + L-carnitine <-> CoA + octadecenoylcarnitine(5)  (mitochondria)
   Genes: CRAT or CPT2

31. MAR02658
   L-carnitine [cytosol] + octadecenoylcarnitine(5) [mitochondria] -> L-carnitine [mitochondria] + octadecenoylcarnitine(5) [cytosol]
   Genes: SLC22A9 or SLC22A1 or SLC25A20 or SLC25A29 or SLC22A4 Closed in the default model.

32. MAR02667
   (9E)-octadecenoylcarnitine [cytosol] + L-carnitine [mitochondria] -> (9E)-octadecenoylcarnitine [mitochondria] + L-carnitine [cytosol]
   Genes: SLC22A9 or SLC22A1 or SLC25A20 or SLC25A29 or SLC22A4 Closed in the default model.

33. MAR02668, EC 2.3.1.7
   (9E)-octadecenoyl-CoA + L-carnitine <-> (9E)-octadecenoylcarnitine + CoA  (mitochondria)
   Genes: CRAT or CPT2

34. MAR02609
   L-carnitine [cytosol] + tetradecanoylcarnitine [mitochondria] -> L-carnitine [mitochondria] + tetradecanoylcarnitine [cytosol]
   Genes: SLC22A9 or SLC22A1 or SLC25A20 or SLC25A29 or SLC22A4 Closed in the default model.

35. MAR02670
   L-carnitine [cytosol] + octadecenoylcarnitine(11) [mitochondria] <-> L-carnitine [mitochondria] + octadecenoylcarnitine(11) [cytosol]
   Genes: SLC22A9 or SLC22A1 or SLC25A20 or SLC25A29 or SLC22A4

36. MAR02671, EC 2.3.1.7
   (7Z)-octadecenoyl-CoA + L-carnitine <-> CoA + octadecenoylcarnitine(11)  (mitochondria)
   Genes: CRAT or CPT2

37. MAR02673
   (6Z,9Z)-octadecadienoylcarnitine [cytosol] + L-carnitine [mitochondria] -> (6Z,9Z)-octadecadienoylcarnitine [mitochondria] + L-carnitine [cytosol]
   Genes: SLC22A9 or SLC22A1 or SLC25A20 or SLC25A29 or SLC22A4 Closed in the default model.

38. MAR02674, EC 2.3.1.7
   (6Z,9Z)-octadecadienoyl-CoA + L-carnitine <-> (6Z,9Z)-octadecadienoylcarnitine + CoA  (mitochondria)
   Genes: CRAT or CPT2

39. MAR02624
   L-carnitine [cytosol] + pentadecanoylcarnitine [mitochondria] -> L-carnitine [mitochondria] + pentadecanoylcarnitine [cytosol]
   Genes: SLC22A9 or SLC22A1 or SLC25A20 or SLC25A29 or SLC22A4 Closed in the default model.

40. MAR02680, EC 2.3.1.7
   CoA + eicosanoylcarnitine <-> eicosanoyl-CoA + L-carnitine  (mitochondria)
   Genes: CRAT or CPT2

41. MAR02682
   eicosenoylcarnitine(7) [mitochondria] + L-carnitine [cytosol] <-> eicosenoylcarnitine(7) [cytosol] + L-carnitine [mitochondria]
   Genes: SLC22A9 or SLC22A1 or SLC25A20 or SLC25A29 or SLC22A4

42. MAR02683, EC 2.3.1.7
   (13Z)-eicosenoyl-CoA + L-carnitine <-> CoA + eicosenoylcarnitine(7)  (mitochondria)
   Genes: CRAT or CPT2

43. MAR02686, EC 2.3.1.7
   (11Z)-eicosenoyl-CoA + L-carnitine -> CoA + eicosenoylcarnitine(9)  (mitochondria)
   Genes: CRAT or CPT2 Closed in the default model.

44. MAR02685
   eicosenoylcarnitine(9) [mitochondria] + L-carnitine [cytosol] -> eicosenoylcarnitine(9) [cytosol] + L-carnitine [mitochondria]
   Genes: SLC22A9 or SLC22A1 or SLC25A20 or SLC25A29 or SLC22A4 Closed in the default model.

45. MAR02688
   eicosenoylcarnitine(11) [mitochondria] + L-carnitine [cytosol] <-> eicosenoylcarnitine(11) [cytosol] + L-carnitine [mitochondria]
   Genes: SLC22A9 or SLC22A1 or SLC25A20 or SLC25A29 or SLC22A4

46. MAR02689, EC 2.3.1.7
   9-eicosenoyl-CoA + L-carnitine <-> CoA + eicosenoylcarnitine(11)  (mitochondria)
   Genes: CRAT or CPT2

47. MAR02691
   (8Z,11Z)-eicosadienoylcarnitine [cytosol] + L-carnitine [mitochondria] <-> (8Z,11Z)-eicosadienoylcarnitine [mitochondria] + L-carnitine [cytosol]
   Genes: SLC22A9 or SLC22A1 or SLC25A20 or SLC25A29 or SLC22A4

48. MAR02692, EC 2.3.1.7
   (8Z,11Z)-eicosadienoyl-CoA + L-carnitine <-> (8Z,11Z)-eicosadienoylcarnitine + CoA  (mitochondria)
   Genes: CRAT or CPT2

49. MAR02644
   heptadecanoylcarnitine [mitochondria] + L-carnitine [cytosol] -> heptadecanoylcarnitine [cytosol] + L-carnitine [mitochondria]
   Genes: SLC22A9 or SLC22A1 or SLC25A20 or SLC25A29 or SLC22A4 Closed in the default model.

50. MAR02695
   (5Z,8Z,11Z)-eicosatrienoylcarnitine [cytosol] + L-carnitine [mitochondria] <-> (5Z,8Z,11Z)-eicosatrienoylcarnitine [mitochondria] + L-carnitine [cytosol]
   Genes: SLC22A9 or SLC22A1 or SLC25A20 or SLC25A29 or SLC22A4

51. MAR02697, EC 2.3.1.7
   (5Z,8Z,11Z)-eicosatrienoyl-CoA + L-carnitine <-> (5Z,8Z,11Z)-eicosatrienoylcarnitine + CoA  (mitochondria)
   Genes: CRAT or CPT2

52. MAR02655
   L-carnitine [cytosol] + stearoylcarnitine [mitochondria] -> L-carnitine [mitochondria] + stearoylcarnitine [cytosol]
   Genes: SLC22A9 or SLC22A1 or SLC25A20 or SLC25A29 or SLC22A4 Closed in the default model.

53. MAR02700
   heneicosanoylcarnitine [mitochondria] + L-carnitine [cytosol] <-> heneicosanoylcarnitine [cytosol] + L-carnitine [mitochondria]
   Genes: SLC22A9 or SLC22A1 or SLC25A20 or SLC25A29 or SLC22A4

54. MAR02701, EC 2.3.1.7
   CoA + heneicosanoylcarnitine <-> heneicosanoyl-CoA + L-carnitine  (mitochondria)
   Genes: CRAT or CPT2

55. MAR02703
   docosanoylcarnitine [mitochondria] + L-carnitine [cytosol] <-> docosanoylcarnitine [cytosol] + L-carnitine [mitochondria]
   Genes: SLC22A9 or SLC22A1 or SLC25A20 or SLC25A29 or SLC22A4

56. MAR02704, EC 2.3.1.7
   CoA + docosanoylcarnitine <-> docosanoyl-CoA + L-carnitine  (mitochondria)
   Genes: CRAT or CPT2

57. MAR02706
   docosenoylcarnitine [mitochondria] + L-carnitine [cytosol] <-> docosenoylcarnitine [cytosol] + L-carnitine [mitochondria]
   Genes: SLC22A9 or SLC22A1 or SLC25A20 or SLC25A29 or SLC22A4

58. MAR02707, EC 2.3.1.7
   (13Z)-docosenoyl-CoA + L-carnitine <-> CoA + docosenoylcarnitine  (mitochondria)
   Genes: CRAT or CPT2

59. MAR02709
   docosenoylcarnitine(11) [mitochondria] + L-carnitine [cytosol] <-> docosenoylcarnitine(11) [cytosol] + L-carnitine [mitochondria]
   Genes: SLC22A9 or SLC22A1 or SLC25A20 or SLC25A29 or SLC22A4

60. MAR02710, EC 2.3.1.7
   (11Z)-docosenoyl-CoA + L-carnitine <-> CoA + docosenoylcarnitine(11)  (mitochondria)
   Genes: CRAT or CPT2

61. MAR02715
   (6Z,9Z,12Z,15Z)-octadecatetraenoylcarnitine [cytosol] + L-carnitine [mitochondria] <-> (6Z,9Z,12Z,15Z)-octadecatetraenoylcarnitine [mitochondria] + L-carnitine [cytosol]
   Genes: SLC22A9 or SLC22A1 or SLC25A20 or SLC25A29 or SLC22A4

62. MAR02661
   L-carnitine [cytosol] + octadecenoylcarnitine(7) [mitochondria] -> L-carnitine [mitochondria] + octadecenoylcarnitine(7) [cytosol]
   Genes: SLC22A9 or SLC22A1 or SLC25A20 or SLC25A29 or SLC22A4 Closed in the default model.

63. MAR02716, EC 2.3.1.7
   (6Z,9Z,12Z,15Z)-octadecatetraenoyl-CoA + L-carnitine -> (6Z,9Z,12Z,15Z)-octadecatetraenoylcarnitine + CoA  (mitochondria)
   Genes: CRAT or CPT2 Closed in the default model.

64. MAR02718
   (8Z,11Z,14Z,17Z)-eicosatetraenoylcarnitine [cytosol] + L-carnitine [mitochondria] -> (8Z,11Z,14Z,17Z)-eicosatetraenoylcarnitine [mitochondria] + L-carnitine [cytosol]
   Genes: SLC22A9 or SLC22A1 or SLC25A20 or SLC25A29 or SLC22A4 Closed in the default model.

65. MAR02719, EC 2.3.1.7
   (8Z,11Z,14Z,17Z)-eicosatetraenoyl-CoA + L-carnitine <-> (8Z,11Z,14Z,17Z)-eicosatetraenoylcarnitine + CoA  (mitochondria)
   Genes: CRAT or CPT2

66. MAR02664
   L-carnitine [cytosol] + L-oleoylcarnitine [mitochondria] -> L-carnitine [mitochondria] + L-oleoylcarnitine [cytosol]
   Genes: SLC22A9 or SLC22A1 or SLC25A20 or SLC25A29 or SLC22A4
   Evidence: PMID 14598172, 18406340, 6361812, 8132483, 1735445, 1988962, 2351134, 2355017, 7892212 Closed in the default model.

67. MAR02722
   (5Z,8Z,11Z,14Z,17Z)-eicosapentaenoylcarnitine [cytosol] + L-carnitine [mitochondria] <-> (5Z,8Z,11Z,14Z,17Z)-eicosapentaenoylcarnitine [mitochondria] + L-carnitine [cytosol]
   Genes: SLC22A9 or SLC22A1 or SLC25A20 or SLC25A29 or SLC22A4

68. MAR02676
   L-carnitine [cytosol] + nonadecanoylcarnitine [mitochondria] -> L-carnitine [mitochondria] + nonadecanoylcarnitine [cytosol]
   Genes: SLC22A9 or SLC22A1 or SLC25A20 or SLC25A29 or SLC22A4 Closed in the default model.

69. MAR02724, EC 2.3.1.7
   (5Z,8Z,11Z,14Z,17Z)-eicosapentaenoyl-CoA + L-carnitine -> (5Z,8Z,11Z,14Z,17Z)-eicosapentaenoylcarnitine + CoA  (mitochondria)
   Genes: CRAT or CPT2 Closed in the default model.

70. MAR02727
   (7Z,10Z,13Z,16Z,19Z)-docosapentaenoylcarnitine [cytosol] + L-carnitine [mitochondria] -> (7Z,10Z,13Z,16Z,19Z)-docosapentaenoylcarnitine [mitochondria] + L-carnitine [cytosol]
   Genes: SLC22A9 or SLC22A1 or SLC25A20 or SLC25A29 or SLC22A4 Closed in the default model.

71. MAR02729, EC 2.3.1.7
   (7Z,10Z,13Z,16Z,19Z)-docosapentaenoyl-CoA + L-carnitine <-> (7Z,10Z,13Z,16Z,19Z)-docosapentaenoylcarnitine + CoA  (mitochondria)
   Genes: CRAT or CPT2

72. MAR02679
   eicosanoylcarnitine [mitochondria] + L-carnitine [cytosol] -> eicosanoylcarnitine [cytosol] + L-carnitine [mitochondria]
   Genes: SLC22A9 or SLC22A1 or SLC25A20 or SLC25A29 or SLC22A4 Closed in the default model.

73. MAR02732, EC 2.3.1.7
   (4Z,7Z,10Z,13Z,16Z,19Z)-docosahexaenoyl-CoA + L-carnitine <-> CoA + docosahexaenoylcarnitine  (mitochondria)
   Genes: CRAT or CPT2

74. MAR02731
   docosahexaenoylcarnitine [mitochondria] + L-carnitine [cytosol] -> docosahexaenoylcarnitine [cytosol] + L-carnitine [mitochondria]
   Genes: SLC22A9 or SLC22A1 or SLC25A20 or SLC25A29 or SLC22A4 Closed in the default model.

75. MAR02734
   (11Z,14Z,17Z)-eicosatrienoylcarnitine [cytosol] + L-carnitine [mitochondria] <-> (11Z,14Z,17Z)-eicosatrienoylcarnitine [mitochondria] + L-carnitine [cytosol]
   Genes: SLC22A9 or SLC22A1 or SLC25A20 or SLC25A29 or SLC22A4

76. MAR02735, EC 2.3.1.7
   (11Z,14Z,17Z)-eicosatrienoyl-CoA + L-carnitine <-> (11Z,14Z,17Z)-eicosatrienoylcarnitine + CoA  (mitochondria)
   Genes: CRAT or CPT2

77. MAR02712
   L-carnitine [cytosol] + octadecatrienoylcarnitine [mitochondria] -> L-carnitine [mitochondria] + octadecatrienoylcarnitine [cytosol]
   Genes: SLC22A9 or SLC22A1 or SLC25A20 or SLC25A29 or SLC22A4 Closed in the default model.

78. MAR02737
   13,16,19-docosatrienoylcarnitine [cytosol] + L-carnitine [mitochondria] <-> 13,16,19-docosatrienoylcarnitine [mitochondria] + L-carnitine [cytosol]
   Genes: SLC22A9 or SLC22A1 or SLC25A20 or SLC25A29 or SLC22A4

79. MAR02738, EC 2.3.1.7
   13,16,19-docosatrienoyl-CoA + L-carnitine <-> 13,16,19-docosatrienoylcarnitine + CoA  (mitochondria)
   Genes: CRAT or CPT2

80. MAR02740
   10,13,16,19-docosatetraenoylcarnitine [cytosol] + L-carnitine [mitochondria] <-> 10,13,16,19-docosatetraenoylcarnitine [mitochondria] + L-carnitine [cytosol]
   Genes: SLC22A9 or SLC22A1 or SLC25A20 or SLC25A29 or SLC22A4

81. MAR02741, EC 2.3.1.7
   10,13,16,19-docosatetraenoyl-CoA + L-carnitine <-> 10,13,16,19-docosatetraenoylcarnitine + CoA  (mitochondria)
   Genes: CRAT or CPT2

82. MAR02744
   L-carnitine [cytosol] + linoleic-carnitine [mitochondria] -> L-carnitine [mitochondria] + linoleic-carnitine [cytosol]
   Genes: SLC22A9 or SLC22A1 or SLC25A20 or SLC25A29 or SLC22A4 Closed in the default model.

83. MAR02750, EC 2.3.1.7
   CoA + gamma-linolenoylcarnitine <-> gamma-linolenoyl-CoA + L-carnitine  (mitochondria)
   Genes: CRAT or CPT2

84. MAR02754, EC 2.3.1.7
   CoA + eicosatrienoylcarnitine <-> dihomo-gamma-linolenoyl-CoA + L-carnitine  (mitochondria)
   Genes: CRAT or CPT2

85. MAR02757
   arachidonyl-carnitine [mitochondria] + L-carnitine [cytosol] <-> arachidonyl-carnitine [cytosol] + L-carnitine [mitochondria]
   Genes: SLC22A9 or SLC22A1 or SLC25A20 or SLC25A29 or SLC22A4

86. MAR02761, EC 2.3.1.7
   (7Z,10Z,13Z,16Z)-docosatetraenoyl-CoA + L-carnitine <-> CoA + ocosatetraenoylcarnitine  (mitochondria)
   Genes: CRAT or CPT2

87. MAR02760
   L-carnitine [cytosol] + ocosatetraenoylcarnitine [mitochondria] -> L-carnitine [mitochondria] + ocosatetraenoylcarnitine [cytosol]
   Genes: SLC22A9 or SLC22A1 or SLC25A20 or SLC25A29 or SLC22A4 Closed in the default model.

88. MAR02764
   (4Z,7Z,10Z,13Z,16Z)-docosapentaenoylcarnitine [cytosol] + L-carnitine [mitochondria] -> (4Z,7Z,10Z,13Z,16Z)-docosapentaenoylcarnitine [mitochondria] + L-carnitine [cytosol]
   Genes: SLC22A9 or SLC22A1 or SLC25A20 or SLC25A29 or SLC22A4 Closed in the default model.

89. MAR02766, EC 2.3.1.7
   (4Z,7Z,10Z,13Z,16Z)-docosapentaenoyl-CoA + L-carnitine <-> (4Z,7Z,10Z,13Z,16Z)-docosapentaenoylcarnitine + CoA  (mitochondria)
   Genes: CRAT or CPT2

90. MAR02748
   gamma-linolenoylcarnitine [mitochondria] + L-carnitine [cytosol] -> gamma-linolenoylcarnitine [cytosol] + L-carnitine [mitochondria]
   Genes: SLC22A9 or SLC22A1 or SLC25A20 or SLC25A29 or SLC22A4 Closed in the default model.

91. MAR02769
   eicosadienoylcarnitine [mitochondria] + L-carnitine [cytosol] <-> eicosadienoylcarnitine [cytosol] + L-carnitine [mitochondria]
   Genes: SLC22A9 or SLC22A1 or SLC25A20 or SLC25A29 or SLC22A4

92. MAR02770, EC 2.3.1.7
   (11Z,14Z)-eicosadienoyl-CoA + L-carnitine <-> CoA + eicosadienoylcarnitine  (mitochondria)
   Genes: CRAT or CPT2

93. MAR02772
   (13Z,16Z)-docosadienoylcarnitine [cytosol] + L-carnitine [mitochondria] <-> (13Z,16Z)-docosadienoylcarnitine [mitochondria] + L-carnitine [cytosol]
   Genes: SLC22A9 or SLC22A1 or SLC25A20 or SLC25A29 or SLC22A4

94. MAR02773, EC 2.3.1.7
   (13Z,16Z)-docosadienoyl-CoA + L-carnitine <-> (13Z,16Z)-docosadienoylcarnitine + CoA + H+  (mitochondria)
   Genes: CRAT or CPT2

95. MAR02753
   eicosatrienoylcarnitine [mitochondria] + L-carnitine [cytosol] -> eicosatrienoylcarnitine [cytosol] + L-carnitine [mitochondria]
   Genes: SLC22A9 or SLC22A1 or SLC25A20 or SLC25A29 or SLC22A4 Closed in the default model.

96. MAR02775
   10,13,16-docosatrienoylcarnitine [cytosol] + L-carnitine [mitochondria] <-> 10,13,16-docosatrienoylcarnitine [mitochondria] + L-carnitine [cytosol]
   Genes: SLC22A9 or SLC22A1 or SLC25A20 or SLC25A29 or SLC22A4

97. MAR02776, EC 2.3.1.7
   10,13,16-docosatrienoyl-CoA + L-carnitine <-> 10,13,16-docosatrienoylcarnitine + CoA  (mitochondria)
   Genes: CRAT or CPT2

98. MAR03519
   4(R),8-dimethyl-nonanoyl-CoA + L-carnitine <-> 4,8-dimethylnonanoylcarnitine + CoA  (mitochondria)

99. MAR03520
   4,8-dimethylnonanoylcarnitine [cytosol] + L-carnitine [mitochondria] -> 4,8-dimethylnonanoylcarnitine [mitochondria] + L-carnitine [cytosol] Closed in the default model.

100. MAR08417
   2(S),6-dimethyl-heptanoyl-CoA + L-carnitine -> 2,6-dimethylheptanoyl-carnitine + CoA  (mitochondria) Closed in the default model.

101. MAR08418
   2,6-dimethylheptanoyl-carnitine [cytosol] + L-carnitine [mitochondria] -> 2,6-dimethylheptanoyl-carnitine [mitochondria] + L-carnitine [cytosol] Closed in the default model.

102. MAR02601, EC 2.3.1.7
   CoA + malonyl-carnitin -> L-carnitine + malonyl-CoA  (mitochondria)
   Genes: CRAT or CPT2
   Evidence: PMID 1735445, 1988962, 2355017, 6361812, 7892212 Closed in the default model.

103. MAR02607, EC 2.3.1.7
   CoA + tridecanoylcarnitine -> L-carnitine + tridecanoyl-CoA  (mitochondria)
   Genes: CRAT or CPT2 Closed in the default model.

104. MAR02610, EC 2.3.1.7
   CoA + tetradecanoylcarnitine -> L-carnitine + myristoyl-CoA  (mitochondria)
   Genes: CRAT or CPT2 Closed in the default model.

105. MAR02630, EC 2.3.1.7
   CoA + L-palmitoylcarnitine -> L-carnitine + palmitoyl-CoA  (mitochondria)
   Genes: CRAT or CPT2
   Evidence: PMID 1735445, 1988962, 2355017, 6361812, 7892212, 7711730 Closed in the default model.

106. MAR02640, EC 2.3.1.7
   CoA + palmitoleoyl-carnitine -> L-carnitine + palmitoleoyl-CoA  (mitochondria)
   Genes: CRAT or CPT2
   Evidence: PMID 1735445, 1988962, 2355017, 6361812, 7892212 Closed in the default model.

107. MAR02662, EC 2.3.1.7
   CoA + octadecenoylcarnitine(7) -> cis-vaccenoyl-CoA + L-carnitine  (mitochondria)
   Genes: CRAT or CPT2 Closed in the default model.

108. MAR02665, EC 2.3.1.7
   CoA + L-oleoylcarnitine -> L-carnitine + oleoyl-CoA  (mitochondria)
   Genes: CRAT or CPT2
   Evidence: PMID 1735445, 1988962, 2355017, 6361812, 7892212 Closed in the default model.

109. MAR02677, EC 2.3.1.7
   CoA + nonadecanoylcarnitine -> L-carnitine + nonadecanoyl-CoA  (mitochondria)
   Genes: CRAT or CPT2 Closed in the default model.

110. MAR02713, EC 2.3.1.7
   CoA + octadecatrienoylcarnitine -> L-carnitine + linolenoyl-CoA  (mitochondria)
   Genes: CRAT or CPT2 Closed in the default model.

111. MAR02745, EC 2.3.1.7
   CoA + linoleic-carnitine -> L-carnitine + linoleoyl-CoA  (mitochondria)
   Genes: CRAT or CPT2

112. MAR02758, EC 2.3.1.7
   arachidonyl-carnitine + CoA -> arachidonyl-CoA + L-carnitine  (mitochondria)
   Genes: CRAT or CPT2 Closed in the default model.